Peptidoglycan biosynthesis in Escherichia coli APEC O78
Subsystem of Path2Models BMID000000142814, a genome-scale metabolic model of Escherichia coli APEC O78. It holds 14 reactions and 11 genes.
The model assigns no subsystems; reactions are grouped by the KEGG pathway of their KEGG reaction, so a group may be only a fragment of its pathway. Arrows are two-way because the pipeline did not curate directions.

1. UDP-N-acetylmuramoyl-L-alanyl-D-glutamyl-meso-2,6-diaminoheptanedioate:D-alanyl-D-alanine ligase(ADP-forming) (MNXR5251_i), EC 6.3.2.10, 6.3.2.15
   H(+) + UDP-N-acetylmuramoyl-L-alanyl-D-glutamyl-6-carboxy-L-lysyl-D-alanyl-D-alanine + ADP + phosphate <=> UDP-N-acetylmuramoyl-L-alanyl-D-gamma-glutamyl-meso-2,6-diaminoheptanedioate(4-) + ATP + D-alanyl-D-alanine  (intracellular)
   Genes: APECO78_03880
   KEGG R04617

2. D-alanine:D-alanine ligase (ADP-forming) (MNXR614_i), EC 6.3.2.4
   H(+) + D-alanyl-D-alanine + ADP + phosphate <=> 2 D-alanine zwitterion + ATP  (intracellular)
   Genes: APECO78_03910 or APECO78_05405
   KEGG R01150

3. UDP-N-acetylmuramoyl-L-alanyl-D-glutamyl-L-lysine:alanyl-D-alanine ligase (ADP-forming) (MNXR56012_i), EC 6.3.2.10
   H(+) + ADP + UDP-N-acetyl-alpha-D-muramoyl-L-alanyl-gamma-D-glutamyl-L-lysyl-D-alanyl-D-alanine + phosphate <=> ATP + D-alanyl-D-alanine + UDP-N-acetylmuramoyl-L-alanyl-D-gamma-glutamyl-L-lysine(3-)  (intracellular)
   Genes: APECO78_03880
   KEGG R04573

4. UDP-N-acetylmuramoyl-L-alanyl-D-glutamate:(L)-meso-2,6-diaminoheptanedioate gamma-ligase (ADP-forming) (MNXR5186_i), EC 6.3.2.13
   H(+) + UDP-N-acetylmuramoyl-L-alanyl-D-gamma-glutamyl-meso-2,6-diaminoheptanedioate(4-) + ADP + phosphate <=> ATP + meso-2,6-diaminopimelic acid dizwitterion + UDP-N-acetylmuramoyl-L-alanyl-D-glutamate(4-)  (intracellular)
   Genes: APECO78_03875
   KEGG R02788

5. UDP-N-acetylmuramoyl-L-alanine:D-glutamate ligase(ADP-forming) (MNXR5205_i), EC 6.3.2.9
   H(+) + ADP + phosphate + UDP-N-acetylmuramoyl-L-alanyl-D-glutamate(4-) <=> UDP-N-acetylmuramoyl-L-alaninate(3-) + ATP + D-glutamate  (intracellular)
   Genes: APECO78_03890
   KEGG R02783

6. UDP-N-acetylmuramate:L-alanine ligase (ADP-forming) (MNXR55986_i), EC 6.3.2.8
   H(+) + UDP-N-acetylmuramoyl-L-alaninate(3-) + ADP + phosphate <=> ATP + L-alanine zwitterion + UDP-N-acetyl-alpha-D-muramate  (intracellular)
   Genes: APECO78_03905
   KEGG R03193

7. UDP-N-acetylmuramate:NADP+ oxidoreductase (MNXR56251_i), EC 1.1.1.158
   H(+) + NADH(2-) + UDP-N-acetyl-3-O-(1-carboxylatovinyl)-alpha-D-glucosamine <=> UDP-N-acetyl-alpha-D-muramate + NAD(+)  (intracellular)
   Genes: APECO78_00640
   KEGG R03191

8. UDP-N-acetylmuramate:NADP+ oxidoreductase (MNXR55988_i), EC 1.1.1.158
   H(+) + UDP-N-acetyl-3-O-(1-carboxylatovinyl)-alpha-D-glucosamine + NADPH <=> NADP(+) + UDP-N-acetyl-alpha-D-muramate  (intracellular)
   Genes: APECO78_00640
   KEGG R03192

9. undecaprenyl-diphosphate phosphohydrolase (MNXR56541_i), EC 3.6.1.27
   H2O + Undecaprenyl diphosphate <=> H(+) + ditrans,octacis-undecaprenyl phosphate + phosphate  (intracellular)
   Genes: APECO78_19095
   KEGG R05627

10. UDPMurAc(oyl-L-Ala-D-gamma-Glu-L-Lys-D-Ala-D-Ala):undecaprenyl-phosphate phospho-N-acetylmuramoyl-pentapeptide-transferase (MNXR59903_i), EC 2.7.8.13
   undecaprenyldiphosphonato-N-acetylmuramoyl-L-alanyl-D-gamma-glutamyl-L-lysyl-D-alanyl-D-alanine + UMP(2-) <=> UDP-N-acetyl-alpha-D-muramoyl-L-alanyl-gamma-D-glutamyl-L-lysyl-D-alanyl-D-alanine + ditrans,octacis-undecaprenyl phosphate  (intracellular)
   Genes: APECO78_03885
   KEGG R05629

11. UDP-N-acetylmuramoyl-L-alanyl-gamma-D-glutamyl-meso-2,6-diaminopimeloyl-D-alanyl-D-alanine:undecaprenyl-phosphate phospho-N-acetylmuramoyl-pentapeptide-transferase (MNXR36199_i), EC 2.7.8.13
   UDP-N-acetylmuramoyl-L-alanyl-D-glutamyl-6-carboxy-L-lysyl-D-alanyl-D-alanine + ditrans,octacis-undecaprenyl phosphate <=> N-acetylmuramoyl-L-alanyl-D-glutamyl-meso-2,6-diaminopimelyl-D-alanyl-D-alanine-diphosphoundecaprenol + UMP(2-)  (intracellular)
   Genes: APECO78_03885
   KEGG R05630

12. UDP-N-acetyl-D-glucosamine:undecaprenyl-diphospho-N-acetylmuramoyl-L-alanyl-gamma-D-glutamyl-meso-2,6-diaminopimeloyl-D-alanyl-D-alanine 4-beta-N-acetylglucosaminlytransferase (MNXR55985_i), EC 2.4.1.227
   H(+) + N-acetylmuramoyl-L-alanyl-D-glutamyl-meso-2,6-diaminopimelyl-D-alanyl-D-alanine-diphosphoundecaprenyl-N-acetylglucosamine + UDP <=> N-acetylmuramoyl-L-alanyl-D-glutamyl-meso-2,6-diaminopimelyl-D-alanyl-D-alanine-diphosphoundecaprenol + UDP-N-acetyl-alpha-D-glucosamine(2-)  (intracellular)
   Genes: APECO78_03900
   KEGG R05032, R06174

13. Phosphoenolpyruvate:UDP-N-acetyl-D-glucosamine 1-carboxyvinyl-transferase (MNXR55980_i), EC 2.5.1.7
   UDP-N-acetyl-alpha-D-glucosamine(2-) + phosphoenolpyruvate <=> UDP-N-acetyl-3-O-(1-carboxylatovinyl)-alpha-D-glucosamine + phosphate  (intracellular)
   Genes: APECO78_19785
   KEGG R00660

14. UDP-N-acetyl-D-glucosamine:N-acetyl-alpha-D-muramyl(oyl-L-Ala-gamma-D-Glu-L-Lys-D-Ala-D-Ala)-diphosphoundecaprenol 4-beta-N-acetylglucosaminlytransferase (MNXR55984_i), EC 2.4.1.227
   H(+) + undecaprenyldiphosphonato-N-acetyl-(N-acetylglucosaminyl)muramoyl-L-alanyl-gamma-D-glutamyl-L-lysyl-D-alanyl-D-alanine + UDP <=> undecaprenyldiphosphonato-N-acetylmuramoyl-L-alanyl-D-gamma-glutamyl-L-lysyl-D-alanyl-D-alanine + UDP-N-acetyl-alpha-D-glucosamine(2-)  (intracellular)
   Genes: APECO78_03900
   KEGG R05662, R06173